Cardiolipin Biosynthesis CL(12:0/a-15:0/i-15:0/i-18:0) (SMP0619161)

Organism: Rattus norvegicus
Category: Metabolite Pathway / Metabolic
Propagated by homology from SMP0192287

Description
Cardiolipin (CL) is an important component of the inner mitochondrial membrane where it constitutes about 20% of the total lipid composition. It is essential for the optimal function of numerous enzymes that are involved in mitochondrial energy metabolism (Wikipedia). Cardiolipin biosynthesis occurs mainly in the mitochondria, but there also exists an alternative synthesis route for CDP-diacylglycerol that takes place in the endoplasmic reticulum. This second route may supplement this pathway. All membrane-localized enzymes are coloured dark green in the image. First, dihydroxyacetone phosphate (or glycerone phosphate) from glycolysis is used by the cytosolic enzyme glycerol-3-phosphate dehydrogenase [NAD(+)] to synthesize sn-glycerol 3-phosphate. Second, the mitochondrial outer membrane enzyme glycerol-3-phosphate acyltransferase esterifies an acyl-group to the sn-1 position of sn-glycerol 3-phosphate to form 1-acyl-sn-glycerol 3-phosphate (lysophosphatidic acid or LPA). Third, the enzyme 1-acyl-sn-glycerol-3-phosphate acyltransferase converts LPA into phosphatidic acid (PA or 1,2-diacyl-sn-glycerol 3-phosphate) by esterifying an acyl-group to the sn-2 position of the glycerol backbone. PA is then transferred to the inner mitochondrial membrane to continue cardiolipin synthesis. Fourth, magnesium-dependent phosphatidate cytidylyltransferase catalyzes the conversion of PA into CDP-diacylglycerol. Fifth, CDP-diacylglycerol--glycerol-3-phosphate 3-phosphatidyltransferase synthesizes phosphatidylglycerophosphate (PGP). Sixth, phosphatidylglycerophosphatase and protein-tyrosine phosphatase dephosphorylates PGP to form phosphatidylglycerol (PG). Last, cardiolipin synthase catalyzes the synthesis of cardiolipin by transferring a phosphatidyl group from a second CDP-diacylglycerol to PG. It requires a divalent metal cation cofactor.

References
PMID 15057822, PMID 22673903, PMID 15489334, PMID 15632090